Pathway: Styrene degradation - Salmonella enterica subsp. enterica serovar Enteritidis EC20090135
KEGG pathway sena00643
Organism: Salmonella enterica subsp. enterica serovar Enteritidis EC20090135 (Prokaryotes > Bacteria > Enterobacteria > Salmonella)
Derived from the reference map by orthology, which does not show that the pathway is active here.
Class: Metabolism > Xenobiotics biodegradation and metabolism

## Reactions
- 4-Maleylacetoacetate <=> 4-Fumarylacetoacetate (R03181, EC 5.2.1.2). Catalysed by maleylacetoacetate isomerase: AU38_10965.
- Phenylacetaldehyde => Phenylacetic acid. Phenylacetaldehyde + NAD+ + H2O <=> Phenylacetic acid + NADH + H+ (R02536, EC 1.2.1.39). Catalysed by phenylacetaldehyde dehydrogenase: AU38_15105.
